Lreu_draft_3 (Lactobacillus_reuteri_MM41A_GEM), a genome-scale metabolic model of Limosilactobacillus reuteri: subsystems with one or two reactions
The model file names no subsystems; reactions are grouped by the subsystem or pathway that their identifiers have in BiGG, VMH, KEGG or MetaCyc, so a group may be only a fragment of its pathway.

Transport of unknown mechanism
1. 4 Aminobenzoate mitochondrial transport via diffusion
   4-Aminobenzoate [cytosol] ⇌ 4-Aminobenzoate [extracellular space]

Valine, leucine, and isoleucine metabolism
1. 2-aceto-2-hydroxybutanoate synthase, EC 2.2.1.6
   2-Oxobutanoate + H+ + Pyruvate → (S)-2-Aceto-2-hydroxybutanoate + CO2  (cytosol)
   Genes: (b3670_missing and MBLCLPDI_00138) or (b0077_missing and b0078_missing)
2. Acetolactate synthase, EC 2.2.1.6
   H+ + 2 Pyruvate → (S)-2-Acetolactate + CO2  (cytosol)
   Genes: (LLMG_RS06470_missing or LLMG_RS06480_missing or LLMG_RS06485_missing or MBLCLPDI_00138) or ((b0077_missing and b0078_missing) or (b3670_missing and MBLCLPDI_00138))

Carbohydrate Metabolism
1. Acetolactate decarboxylase, EC 4.1.1.5
   (S)-2-Acetolactate + H+ → R Acetoin + CO2  (cytosol)
   Genes: LLMG_RS07390_missing or MBLCLPDI_00139
2. undecaprenol kinase
   ATP + Undecaprenol → ADP + H+ + Undecaprenyl phosphate  (cytosol)
   Genes: MBLCLPDI_00825

Vitamins and Cofactor Biosynthesis
1. Adenosylcobinamide-phosphate synthase, EC 6.3.1.10
   adenosyl-cobyric acid + 1-Aminopropan-2-ol + ATP ⇌ Adenosyl cobinamide + ADP + H+ + Phosphate  (cytosol)
   Genes: MBLCLPDI_01877
2. Phosphopantothenate-cysteine ligase, EC 6.3.2.5
   D-4'-Phosphopantothenate + CTP + L-Cysteine → N-((R)-4-Phosphopantothenoyl)-L-cysteine + CDP + H+ + Phosphate  (cytosol)
   Genes: MBLCLPDI_01306

Thiamine metabolism
1. 4 amino 5 hydroxymethyl 2 methylpyrimidine synthetase
   5-amino-1-(5-phospho-D-ribosyl)imidazole + H2O → 4-Amino-5-hydroxymethyl-2-methylpyrimidine + Glycolaldehyde + 0.5 O2 + Phosphate  (cytosol)
   Genes: lp_3492_missing or lp_1072_missing or MBLCLPDI_00098
2. Thiamine diphosphokinase, EC 2.7.6.2
   ATP + Thiamin → AMP + H+ + Thiamine diphosphate  (cytosol)
   Genes: MBLCLPDI_01298

Coenzymes and prosthetic groups
1. 4 amino 5 hydroxymethyl 2 methylpyrimidine synthetase
   5-amino-1-(5-phospho-D-ribosyl)imidazole + H2O → 4-Amino-5-hydroxymethyl-2-methylpyrimidine + Glycolaldehyde + 0.5 O2 + Phosphate  (cytosol)
   Genes: LLMG_RS07320_missing or MBLCLPDI_00098
2. S-adenosylmethione:2-demthylmenaquinone methyltransferase (menaquinone 7)
   2-Demethylmenaquinone 7 + S-Adenosyl-L-methionine + NADPH → S-Adenosyl-L-homocysteine + Menaquinol 7 + NADP+  (cytosol)
   Genes: MBLCLPDI_01207

IMP Biosynthesis
1. Phosphoribosylaminoimidazole carboxylase, EC 4.1.1.21
   5-amino-1-(5-phospho-D-ribosyl)imidazole + CO2 → 5-amino-1-(5-phospho-D-ribosyl)imidazole-4-carboxylate + H+  (cytosol)
   Genes: (MBLCLPDI_00141 and MBLCLPDI_00140) or (MBLCLPDI_01598 and MBLCLPDI_00140)

1 2 Propanediol Catabolism
1. alcohol dehydrogenase (propanol), EC 1.1.1.1, 1.1.1.2, 1.1.1.202
   NAD+ + 1-Propanol ⇌ H+ + NADH + Propanal  (cytosol)
   Genes: MBLCLPDI_00032 or MBLCLPDI_01890

Peptidoglycan biosynthesis
1. N-acetylmuramoyl-L-alanine amidase, EC 3.5.1.28
   N-Acetyl-D-muramoyl-L-alanine + H2O → N-Acetyl-D-muramoate + L-Alanine  (cytosol)
   Genes: MBLCLPDI_01515 or MBLCLPDI_01554

ATP-driven transport
1. L-arginine transport via ABC system, EC 3.6.3.21
   L-Arginine [extracellular space] + ATP [cytosol] + H2O [cytosol] → ADP [cytosol] + L-Arginine [cytosol] + H+ [cytosol] + Phosphate [cytosol]
   Genes: MBLCLPDI_00815 or MBLCLPDI_00814

Biomass and maintenance functions
1. ATP maintenance requirement, EC 3.6.1.15, 3.6.1.3, 3.6.1.5, 3.6.1.8, 3.6.3.1, 3.6.3.10, 3.6.3.11, 3.6.3.12, 3.6.3.14, 3.6.3.15, 3.6.3.16, 3.6.3.17, 3.6.3.18, 3.6.3.19, 3.6.3.2, 3.6.3.20, 3.6.3.21, 3.6.3.22, 3.6.3.23, 3.6.3.24, 3.6.3.25, 3.6.3.26, 3.6.3.27, 3.6.3.28, 3.6.3.29, 3.6.3.3, 3.6.3.30, 3.6.3.31, 3.6.3.32, 3.6.3.33, 3.6.3.34, 3.6.3.35, 3.6.3.36, 3.6.3.37, 3.6.3.38, 3.6.3.39, 3.6.3.4, 3.6.3.40, 3.6.3.41, 3.6.3.42, 3.6.3.43, 3.6.3.44, 3.6.3.46, 3.6.3.47, 3.6.3.48, 3.6.3.49, 3.6.3.5, 3.6.3.50, 3.6.3.51, 3.6.3.52, 3.6.3.53, 3.6.3.54, 3.6.3.6, 3.6.3.7, 3.6.3.8, 3.6.3.9, 3.6.4.1, 3.6.4.10, 3.6.4.11, 3.6.4.12, 3.6.4.13, 3.6.4.2, 3.6.4.3, 3.6.4.4, 3.6.4.5, 3.6.4.6, 3.6.4.7, 3.6.4.8, 3.6.4.9
   ATP + H2O → ADP + H+ + Phosphate  (cytosol)

Transport, Inner Membrane
1. Cellobiose transport via PEPPyr PTS
   Cellobiose [extracellular space] + Phosphoenolpyruvate [cytosol] → 6-Phospho-beta-D-glucosyl-(1,4)-D-glucose [cytosol] + Pyruvate [cytosol]
   Genes: (((MBLCLPDI_01476 and LLMG_RS02230_missing and LLMG_RS02225_missing and LLMG_RS02240_missing and MBLCLPDI_00506) or (MBLCLPDI_01476 and MBLCLPDI_00506)) or ((MBLCLPDI_01475 and b2715_missing and b2415_missing) or (b1737_missing and b1738_missing and b1736_missing and MBLCLPDI_01475 and b2415_missing))) or ((((lp_3008_missing and lp_3009_missing and lp_3010_missing) or (lp_2780_missing and lp_2781_missing)) and MBLCLPDI_01476 and MBLCLPDI_00506) or (MBLCLPDI_01476 and MBLCLPDI_00506))

Benzoate degradation
1. 4 carboxymuconolactone decarboxylase, EC 4.1.1.44
   4-Carboxymuconolactone → 5-Oxo-4,5-dihydrofuran-2-acetate + CO2 + H+  (cytosol)
   Genes: LLMG_RS11185_missing or MBLCLPDI_02076

Folate biosynthesis
1. dihydroneopterin aldolase
   Dihydroneopterin [default] → 2 Amino 4 hydroxy 6 hydroxymethyl 7 8 dihydropteridine [cytosol] + Glycolaldehyde [cytosol]
   Genes: MBLCLPDI_01416

Other function
1. Methionyl tRNA formyltransferase, EC 2.1.2.9
   10-Formyltetrahydrofolate + L-Methionyl-tRNA (Met) → N-Formylmethionyl-tRNA + 5,6,7,8-Tetrahydrofolate  (cytosol)
   Genes: MBLCLPDI_01304

Cholesterol metabolism
1. farnesyltranstransferase, EC 2.5.1.29
   Farnesyl diphosphate + Isopentenyl diphosphate → Geranylgeranyl diphosphate + Diphosphate  (cytosol)
   Genes: MBLCLPDI_01313 or MBLCLPDI_01211
2. Hydroxymethylglutaryl CoA synthase, EC 2.3.3.10
   CoA + H+ + Hydroxymethylglutaryl CoA ⇌ Acetoacetyl-CoA + Acetyl-CoA + H2O  (cytosol)
   Genes: MBLCLPDI_00761

Teichoic acid biosynthesis
1. glycerol-3-phosphate cytidylyltransferase, EC 2.7.7.39
   CTP + Glycerol 3-phosphate + H+ → CDPglycerol + Diphosphate  (cytosol)
   Genes: MBLCLPDI_00776
2. trans-hexaprenyltranstransferase, EC 2.5.1.-
   all-trans-Hexaprenyl diphosphate + Isopentenyl diphosphate → All-trans-Heptaprenyl diphosphate + Diphosphate  (cytosol)
   Genes: MBLCLPDI_01211

Galactose metabolism
1. Galactose 1 phosphate uridylyltransferase, EC 2.7.7.10, 2.7.7.64
   Alpha-D-Galactose 1-phosphate + H+ + UTP ⇌ Diphosphate + UDPgalactose  (cytosol)
   Genes: MBLCLPDI_01932
2. Raffinose galactohydrolase, EC 3.2.1, 3.2.1.22
   H2O [cytosol] + Raffinose [default] → D-Galactose [cytosol] + Sucrose [default]
   Genes: MBLCLPDI_00997

Lipopolysaccharide Biosynthesis / Recycling
1. Galactosyltransferase I (LPS core synthesis)
   Glucosyl-inner core oligosaccharide lipid A + UDPglucose → Galactosyl-glucosyl-inner core oligosaccharide lipid A + H+ + UDP  (cytosol)
   Genes: MBLCLPDI_01520
2. Galactofuranosyltransferase (LPS O16 antigen biosynthesis)
   Glucosyl-O-acetyl-rhamanosyl-N-acetylglucosamyl-undecaprenyl diphosphate + UDP-D-galacto-1,4-furanose → Galactofuranosyl-glucosyl-O-acetyl-rhamanosyl-N-acetylglucosamyl-undecaprenyl diphosphate + H+ + UDP  (cytosol)
   Genes: MBLCLPDI_01519

Glutamate metabolism
1. Glutamine synthetase, EC 6.3.1.2
   ATP + L-Glutamate + Ammonium → ADP + L-Glutamine + H+ + Phosphate  (cytosol)
   Genes: MBLCLPDI_01337
2. Glutaminase, EC 1.4.1.13, 1.4.7.1, 3.5.1.2, 3.5.1.38, 4.3.3.6, 6.3.4.2, 6.3.5.2, 6.3.5.4, 6.3.5.5
   L-Glutamine + H2O → L-Glutamate + Ammonium  (cytosol)
   Genes: (MBLCLPDI_01389 or b1524_missing) or (MBLCLPDI_01389 or Lreu_0246_missing)

Putative Transporters
1. 4-aminobutyrate/glutamate antiport
   4-Aminobutanoate [cytosol] + L-Glutamate [default] ⇌ 4-Aminobutanoate [extracellular space] + L-Glutamate [cytosol]
   Genes: LLMG_RS05965

Glyoxylate Metabolism
1. glycerate kinase, EC 2.7.1.31
   ATP + (R)-Glycerate → 3-Phospho-D-glycerate + ADP + H+  (cytosol)
   Genes: MBLCLPDI_00704

Histidine metabolism
1. histidine decarboxylase, EC 4.1.1.22, 4.1.1.28
   H+ + L-Histidine → CO2 + Histamine  (cytosol)
   Genes: MBLCLPDI_01992
2. Phosphoribosylpyrophosphate synthetase, EC 2.7.6.1
   ATP + Alpha-D-Ribose 5-phosphate ⇌ AMP + H+ + 5-Phospho-alpha-D-ribose 1-diphosphate  (cytosol)
   Genes: (MBLCLPDI_00239 or LLMG_RS10225_missing) or (MBLCLPDI_00239 or MBLCLPDI_00691)

Transport, Vacuolar
1. L-isoeucine transport in/out via proton symport
   H+ [extracellular space] + L-Isoleucine [extracellular space] ⇌ H+ [cytosol] + L-Isoleucine [cytosol]
   Genes: MBLCLPDI_01967 or MBLCLPDI_00126 or MBLCLPDI_00125

Starch and sucrose metabolism
1. alpha-glucosidase, EC 3.2.1.20
   H2O + Maltose → 2 D-Glucose  (cytosol)
   Genes: MBLCLPDI_01142
2. Maltose phosphorylase, EC 2.4.1.8
   Maltose + Phosphate ⇌ Beta D Glucose 1 phosphate + D-Glucose  (cytosol)
   Genes: ((MBLCLPDI_00059 or LLMG_RS02310_missing) or (MBLCLPDI_00059 or lp_0028_missing or lp_1730_missing or lp_3530_missing)) or (MBLCLPDI_00059 or MBLCLPDI_02093)

Nicotinate and nicotinamide metabolism
1. NAPRTase (rev), EC 2.4.2.11
   H+ + Nicotinate + 5-Phospho-alpha-D-ribose 1-diphosphate → Nicotinate D-ribonucleotide + Diphosphate  (cytosol)
   Genes: MBLCLPDI_00168 or MBLCLPDI_00310

Aromatic Compounds Degradation, Nicotinic acid pathway
1. Pyrazinamidase, EC 3.5.1.107
   H2O + Maleamate → Maleate + Ammonium  (cytosol)
   Genes: MBLCLPDI_00169

Fructose and mannose metabolism
1. D sorbitol dehydrogenase, EC 1.1.1.14, 1.1.1.15
   NAD+ [cytosol] + D-Sorbitol [default] → D-Fructose [cytosol] + H+ [cytosol] + NADH [cytosol]
   Genes: MBLCLPDI_02022

PEP-dependent transporter
1. D-sorbitol transport via PEP:Pyr PTS
   Phosphoenolpyruvate [cytosol] + D-Sorbitol [extracellular space] → Pyruvate [cytosol] + D-Sorbitol 6-phosphate [cytosol]
   Genes: ((lp_3652_missing and lp_3653_missing and lp_3654_missing) or (lp_3618_missing and lp_3619_missing and lp_3620_missing)) and MBLCLPDI_01476 and MBLCLPDI_00506

Selenoamino acid metabolism
1. selenocysteine lyase
   Reduced dithiothreitol + L-Selenocysteine → L-Alanine + Oxidized dithiothreitol + H+ + Selenide  (cytosol)
   Genes: MBLCLPDI_00552 or MBLCLPDI_00685 or MBLCLPDI_00979

Transport, Outer Membrane Porin
1. Sucrose transport via permease
   Sucrose [extracellular space] ⇌ Sucrose [default]
   Genes: MBLCLPDI_01702

Tryptophan metabolism
1. Tryptophan transaminase, EC 2.6.1.27
   2-Oxoglutarate + L-Tryptophan ⇌ L-Glutamate + Indolepyruvate  (cytosol)
   Genes: (MBLCLPDI_00832) or (MBLCLPDI_00048 or lp_2684_missing)

Cplx Carb
1. UDP N acetylmuramoyl L alanyl D glutamate lysine synthetase alpha glutamate
   ATP + L-Lysine + UDP-N-acetylmuramoyl-L-alanyl-D-glutamate → ADP + 2 H+ + Phosphate + UDP-N-acetylmuramoyl-L-alanyl-D-glutamyl-L-lysine  (cytosol)
   Genes: MBLCLPDI_00499 or MBLCLPDI_02102

Polyprenyl Metabolism
1. undecaprenyl-diphosphate synthase
   all-trans-Decaprenyl diphosphate + Isopentenyl diphosphate → Diphosphate + Undecaprenyl diphosphate  (cytosol)
   Genes: MBLCLPDI_00775